One subsystem of AGORA2 Comamonas testosteroni NBRC 100989, a genome-scale metabolic model of Comamonas testosteroni NBRC 100989, version 2.01: 12 reactions and 36 genes.

reaction | equation | compartment | EC | gene rule | PMID
Acetoacetyl Coenzyme A:Acetate Coa-Transferase | Acetoacetate + ATP + CoA → Acetoacetyl-CoA + AMP + Diphosphate | cytosol | 6.2.1.16 | (COMTE_RS07470 or COMTE_RS03795 or COMTE_RS14490) or (unknown gene and (COMTE_RS15935 or COMTE_RS09205 or COMTE_RS17905 or COMTE_RS03795 or COMTE_RS24340 or COMTE_RS12455 or COMTE_RS12165 or COMTE_RS16020 or COMTE_RS12270 or COMTE_RS14170 or COMTE_RS24995 or COMTE_RS16750 or COMTE_RS21535 or COMTE_RS10440 or COMTE_RS05785 or COMTE_RS17310 or COMTE_RS16010 or COMTE_RS23395 or COMTE_RS16340 or COMTE_RS18530 or COMTE_RS01545)) | -
Methylmalonyl-CoA mutase | Succinyl-CoA ⇌ (R)-methylmalonyl-CoA(5-) | cytosol | 5.4.99.2 | COMTE_RS01560 | -
methylmalonyl-CoA epimerase | (R)-methylmalonyl-CoA(5-) ⇌ (S)-methylmalonyl-CoA(5-) | cytosol | 5.1.99.1 | COMTE_RS01585 | -
Acetate Coenzyme A Ligase (ADP-Forming) | ATP + CoA + Propionate → ADP + phosphate + Propanoyl-CoA | cytosol | 6.2.1.13 | COMTE_RS14645 and COMTE_RS02535 | -
2-Methylcitrate Synthase | H2O + Oxaloacetate + Propanoyl-CoA → 2-methylcitrate(3-) + CoA + H+ | cytosol | 2.3.3.5 | COMTE_RS12690 | -
2-methylcitrate dehydratase | 2-methylcitrate(3-) → (Z)-but-2-ene-1,2,3-tricarboxylate + H2O | cytosol | 4.2.1.79 | COMTE_RS12700 | -
2-Methylisocitrate Dehydratase | (Z)-but-2-ene-1,2,3-tricarboxylate + H2O ⇌ (2S,3R)-3-hydroxybutane-1,2,3-tricarboxylate | cytosol | 4.2.1.99 | COMTE_RS18980 or COMTE_RS19080 | -
methylisocitrate lyase | (2S,3R)-3-hydroxybutane-1,2,3-tricarboxylate ⇌ Pyruvate + Succinate | cytosol | 4.1.3.30 | - | -
Propionyl-CoA carboxylase | ATP + Bicarbonate + Propanoyl-CoA → ADP + H+ + (S)-methylmalonyl-CoA(5-) + phosphate | cytosol | 6.4.1.3 | COMTE_RS01575 or COMTE_RS01570 | -
Phosphate acetyltransferase | phosphate + Propanoyl-CoA → CoA + Propanoyl phosphate | cytosol | 2.3.1.8 | COMTE_RS23715 or COMTE_RS27530 | -
Propionate kinase | ADP + Propanoyl phosphate ⇌ ATP + Propionate | cytosol | 2.7.2.1 | COMTE_RS26135 | -
Acetyl Coenzyme A Synthase (Propionate) | ATP + CoA + Propionate → AMP + Propanoyl-CoA + Diphosphate | cytosol | 6.2.1.17 | COMTE_RS02535 | -

Subsystem: Propanoate metabolism